One subsystem of Parageobacillus_toebii_MAG_01_testmultiplegenomes (TheMEMOLab/SalmonMicrobialGenomeAtlas_SMGA), a genome-scale metabolic model of Parageobacillus toebii: 9 reactions and 10 genes.
The model file names no subsystems; reactions are grouped by the subsystem or pathway that their identifiers have in BiGG, VMH, KEGG or MetaCyc, so a group may be only a fragment of its pathway.

1. Acetyl CoA carbon dioxide ligase ADP forming, EC 6.4.1.2
   ATP + Acetyl-CoA + Bicarbonate -> H+ + ADP + Phosphate + Malonyl CoA  (cytosol)
   Genes: (Parageobacillus_toebii_MAG_01__testmultiplegenomes.RAST.CDS.2242 or Parageobacillus_toebii_MAG_01__testmultiplegenomes.RAST.CDS.150 or Parageobacillus_toebii_MAG_01__testmultiplegenomes.RAST.CDS.928) or (Parageobacillus_toebii_MAG_01__testmultiplegenomes.RAST.CDS.2243 or Parageobacillus_toebii_MAG_01__testmultiplegenomes.RAST.CDS.150 or Parageobacillus_toebii_MAG_01__testmultiplegenomes.RAST.CDS.928)

2. Palmitate CoA ligase AMP forming, EC 6.2.1.3
   ATP + Coenzyme A + Hexadecanoate (n-C16:0) -> H+ + Diphosphate + AMP + Palmitoyl-CoA (n-C16:0CoA)  (cytosol)
   Genes: Parageobacillus_toebii_MAG_01__testmultiplegenomes.RAST.CDS.301 or Parageobacillus_toebii_MAG_01__testmultiplegenomes.RAST.CDS.2041 or Parageobacillus_toebii_MAG_01__testmultiplegenomes.RAST.CDS.532 or Parageobacillus_toebii_MAG_01__testmultiplegenomes.RAST.CDS.186 or Parageobacillus_toebii_MAG_01__testmultiplegenomes.RAST.CDS.939

3. Butyryl acyl carrier protein malonyl CoA C acyltransferasedecarboxylating oxoacyl and enoyl reducing, EC 1.3.1.9, 2.3.1.86
   2 H+ + Nicotinamide adenine dinucleotide - reduced + But-2-enoyl-[acyl-carrier protein] -> Nicotinamide adenine dinucleotide + Butyryl-ACP (n-C4:0ACP)  (cytosol)
   Genes: Parageobacillus_toebii_MAG_01__testmultiplegenomes.RAST.CDS.211

4. Tetradecanoyl acyl carrier protein malonyl CoA C acyltransferasedecarboxylating oxoacyl and enoyl reducing, EC 1.3.1.9, 2.3.1.86
   2 H+ + Nicotinamide adenine dinucleotide - reduced + Trans-Tetradec-2-enoyl-[acyl-carrier protein] -> Nicotinamide adenine dinucleotide + Myristoyl-ACP (n-C14:0ACP)  (cytosol)
   Genes: Parageobacillus_toebii_MAG_01__testmultiplegenomes.RAST.CDS.211

5. Dodecanoyl acyl carrier protein malonyl CoA C acyltransferasedecarboxylating oxoacyl and enoyl reducing, EC 1.3.1.9, 2.3.1.86
   2 H+ + Nicotinamide adenine dinucleotide - reduced + Trans Dodec 2 enoyl acyl carrier protein -> Nicotinamide adenine dinucleotide + Dodecanoyl-ACP (n-C12:0ACP)  (cytosol)
   Genes: Parageobacillus_toebii_MAG_01__testmultiplegenomes.RAST.CDS.211

6. Octanoyl acyl carrier protein malonyl CoA C acyltransferasedecarboxylating oxoacyl and enoyl reducing, EC 1.3.1.9, 2.3.1.86
   H+ + Nicotinamide adenine dinucleotide - reduced + Trans Oct 2 enoyl acp -> Nicotinamide adenine dinucleotide + Octanoyl-ACP (n-C8:0ACP)  (cytosol)
   Genes: Parageobacillus_toebii_MAG_01__testmultiplegenomes.RAST.CDS.211

7. Hexanoyl acyl carrier protein malonyl CoA C acyltransferasedecarboxylating oxoacyl and enoyl reducing, EC 1.3.1.9, 2.3.1.86
   H+ + Nicotinamide adenine dinucleotide - reduced + Trans Hex 2 enoyl acp -> Nicotinamide adenine dinucleotide + Hexanoyl-ACP (n-C6:0ACP)  (cytosol)
   Genes: Parageobacillus_toebii_MAG_01__testmultiplegenomes.RAST.CDS.211

8. Decanoyl acyl carrier protein malonyl CoA C acyltransferasedecarboxylating oxoacyl and enoyl reducing, EC 1.3.1.9, 2.3.1.86
   2 H+ + Nicotinamide adenine dinucleotide - reduced + Trans Dec 2 enoyl acyl carrier protein -> Nicotinamide adenine dinucleotide + Decanoyl-ACP (n-C10:0ACP)  (cytosol)
   Genes: Parageobacillus_toebii_MAG_01__testmultiplegenomes.RAST.CDS.211

9. Hexadecanoyl acyl carrier protein malonyl CoA C acyltransferasedecarboxylating oxoacyl and enoyl reducing, EC 1.3.1.9, 2.3.1.86
   H+ + Nicotinamide adenine dinucleotide - reduced + Trans-Hexadec-2-enoyl-[acyl-carrier protein] -> Nicotinamide adenine dinucleotide + Palmitoyl-ACP (n-C16:0ACP)  (cytosol)
   Genes: Parageobacillus_toebii_MAG_01__testmultiplegenomes.RAST.CDS.211

Subsystem: Fatty acid biosynthesis